Peptidoglycan biosynthesis - Curtobacterium sp. C1
KEGG pathway curz00550
Organism: Curtobacterium sp. C1 (Prokaryotes > Bacteria > Actinomycetota > Curtobacterium)
Projected from a reference pathway through KEGG orthologs, so not all of it need apply to this organism.
Only part of this genome's gene assignments is listed here.
Class: Metabolism > Glycan biosynthesis and metabolism

Peptidoglycan is a macromolecule made of long aminosugar strands cross-linked by short peptides. It forms the cell wall in bacteria surrounding the cytoplasmic membrane. The glycan strands are typically comprised of repeating N-acetylglucosamine (GlcNAc) and N-acetylmuramic acid (MurNAc) disaccharides. Each MurNAc is linked to a peptide of three to five amino acid residues. Disaccharide subunits are first assembled on the cytoplasmic side of the bacterial membrane on a polyisoprenoid anchor (lipid I and II). Polymerization of disaccharide subunits by transglycosylases and cross-linking of glycan strands by transpeptidases occur on the other side of the membrane. Bacterial cell wall biosynthesis inhibitors form a major class of antibiotics.

Reactions
UDP-N-acetyl-alpha-D-glucosamine => UDP-N-acetyl-3-(1-carboxyvinyl)-D-glucosamine. Phosphoenolpyruvate + UDP-N-acetyl-alpha-D-glucosamine <=> UDP-N-acetyl-3-(1-carboxyvinyl)-D-glucosamine + Orthophosphate (R00660, EC 2.5.1.7). Catalysed by UDP-N-acetylglucosamine 1-carboxyvinyltransferase: LQK89_08065.
UDP-N-acetylmuramate => UDP-N-acetylmuramoyl-L-alanine. ATP + UDP-N-acetylmuramate + L-Alanine <=> ADP + Orthophosphate + UDP-N-acetylmuramoyl-L-alanine (R03193, EC 6.3.2.8). Catalysed by UDP-N-acetylmuramate--alanine ligase: murC (LQK89_06595).
UDP-N-acetylmuramoyl-L-alanine => UDP-N-acetylmuramoyl-L-alanyl-D-glutamate. ATP + UDP-N-acetylmuramoyl-L-alanine + D-Glutamate <=> ADP + Orthophosphate + UDP-N-acetylmuramoyl-L-alanyl-D-glutamate (R02783, EC 6.3.2.9). Catalysed by UDP-N-acetylmuramoylalanine--D-glutamate ligase: murD (LQK89_06580).
UDPMurNAc(oyl-L-Ala-D-gamma-Glu-L-Lys-D-Ala-D-Ala) + di-trans,poly-cis-Undecaprenyl phosphate => MurAc(oyl-L-Ala-D-gamma-Glu-L-Lys-D-Ala-D-Ala)-diphospho-undecaprenol. UDPMurNAc(oyl-L-Ala-D-gamma-Glu-L-Lys-D-Ala-D-Ala) + di-trans,poly-cis-Undecaprenyl phosphate <=> UMP + MurAc(oyl-L-Ala-D-gamma-Glu-L-Lys-D-Ala-D-Ala)-diphospho-undecaprenol (R05629, EC 2.7.8.13). Catalysed by phospho-N-acetylmuramoyl-pentapeptide-transferase: mraY (LQK89_06575).
MurAc(oyl-L-Ala-D-gamma-Glu-L-Lys-D-Ala-D-Ala)-diphospho-undecaprenol => Undecaprenyl-diphospho-N-acetylmuramoyl-(N-acetylglucosamine)-L-alanyl-gamma-D-glutamyl-L-lysyl-D-alanyl-D-alanine. MurAc(oyl-L-Ala-D-gamma-Glu-L-Lys-D-Ala-D-Ala)-diphospho-undecaprenol + UDP-N-acetyl-alpha-D-glucosamine <=> Undecaprenyl-diphospho-N-acetylmuramoyl-(N-acetylglucosamine)-L-alanyl-gamma-D-glutamyl-L-lysyl-D-alanyl-D-alanine + UDP (R05662, EC 2.4.1.227). Catalysed by UDP-N-acetylglucosamine--N-acetylmuramyl-(pentapeptide) pyrophosphoryl-undecaprenol N-acetylglucosamine transferase: murG (LQK89_06590).
UDP-N-acetylmuramoyl-L-alanyl-D-glutamyl-6-carboxy-L-lysyl-D-alanyl-D-alanine + di-trans,poly-cis-Undecaprenyl phosphate => Undecaprenyl-diphospho-N-acetylmuramoyl-L-alanyl-D-glutamyl-meso-2,6-diaminopimeloyl-D-alanyl-D-alanine. UDP-N-acetylmuramoyl-L-alanyl-D-glutamyl-6-carboxy-L-lysyl-D-alanyl-D-alanine + di-trans,poly-cis-Undecaprenyl phosphate <=> UMP + Undecaprenyl-diphospho-N-acetylmuramoyl-L-alanyl-D-glutamyl-meso-2,6-diaminopimeloyl-D-alanyl-D-alanine (R05630, EC 2.7.8.13). Catalysed by phospho-N-acetylmuramoyl-pentapeptide-transferase: mraY.
Undecaprenyl-diphospho-N-acetylmuramoyl-L-alanyl-D-glutamyl-meso-2,6-diaminopimeloyl-D-alanyl-D-alanine => Undecaprenyl-diphospho-N-acetylmuramoyl-(N-acetylglucosamine)-L-alanyl-D-glutamyl-meso-2,6-diaminopimeloyl-D-alanyl-D-alanine. Undecaprenyl-diphospho-N-acetylmuramoyl-L-alanyl-D-glutamyl-meso-2,6-diaminopimeloyl-D-alanyl-D-alanine + UDP-N-acetyl-alpha-D-glucosamine <=> Undecaprenyl-diphospho-N-acetylmuramoyl-(N-acetylglucosamine)-L-alanyl-D-glutamyl-meso-2,6-diaminopimeloyl-D-alanyl-D-alanine + UDP (R05032, EC 2.4.1.227). Catalysed by UDP-N-acetylglucosamine--N-acetylmuramyl-(pentapeptide) pyrophosphoryl-undecaprenol N-acetylglucosamine transferase: murG.

Other genes on the map
LQK89_03920: M15 family metallopeptidase [K07260; EC 3.4.17.14]
